AGORA2 Cutibacterium acnes HL059PA2: Inositol phosphate metabolism
Organism: Cutibacterium acnes HL059PA2
9 reactions and 14 genes.

- myo-inositol + NAD+ => 2-Inosose + H+ + NADH in the cytosol. inositol 2 dehydrogenase (EC 1.1.1.18), encoded by (WP_002516633.1 or HMPREF9590_RS09120 or HMPREF9590_RS09140) or WP_002516663.1. MetaNetX MNXR3109.
- 2-Inosose => D-2,3-Diketo 4-deoxy-epi-inositol + H2O in the cytosol. 2-Inosose dehydratase (EC 4.2.1.44), encoded by HMPREF9590_RS09135 or WP_002516737.1. MetaNetX MNXR73960.
- D-2,3-Diketo 4-deoxy-epi-inositol + H2O => 2-deoxy-5-keto-D-gluconic acid + H+ in the cytosol. D-2,3-Diketo 4-deoxy-epi-inositol dehydratase (EC 3.7.1), encoded by HMPREF9590_RS09090. MetaNetX MNXR87216.
- 5-Deoxy glucuronic acid <=> 2-deoxy-5-keto-D-gluconic acid in the cytosol. 5-deoxy-glucuronate isomerase (EC 5.3.1.-) (EC 5.3.1.30), encoded by WP_002525503.1 or HMPREF9590_RS09085. MetaNetX MNXR18179.
- ATP + 2-deoxy-5-keto-D-gluconic acid => ADP + 6-phosphonato-5-dehydro-2-deoxy-D-gluconate(3-) + H+ in the cytosol. 2-Deoxy-5-Keto-D-gluconate kinase (EC 2.7.1.92), encoded by HMPREF9590_RS09075 and (WP_002525503.1 or HMPREF9590_RS09085). MetaNetX MNXR8291.
- 6-phosphonato-5-dehydro-2-deoxy-D-gluconate(3-) => Dihydroxyacetone phosphate + 3-oxopropanoate in the cytosol. 2-Deoxy-5-keto-D-gluconate 6-phosphate aldolase (EC 4.1.2.29), encoded by HMPREF9590_RS09080. MetaNetX MNXR7164.
- D-2,3-Diketo 4-deoxy-epi-inositol + H2O => 5-Deoxy glucuronic acid + H+ in the cytosol. D-2,3-Dikety 4-deoxy-epi-inisitol dehydratase (EC 3.7.1.22), encoded by HMPREF9590_RS09090 or HMPREF9590_RS08915. MetaNetX MNXR75503.
- H2O + myo-inositol hexakisphosphate(12-) <=> myo-inositol 1,3,4,5,6-pentakisphosphate(10-) + phosphate in the cytosol. myo-Inositol-hexakisphosphate 6-phosphohydrolase, encoded by HMPREF9590_RS10750.
- ATP + 1-phosphatidyl-1D-myo-inositol 4-phosphate(3-) <=> ADP + H+ + phosphatidylinositol 4,5-bisphosphate in the cytosol. ATP:1-phosphatidyl-1D-myo-inositol-4-phosphate 5-phosphotransferase, encoded by WP_002525641.1.

Genes: HMPREF9590_RS09135, WP_002516737.1, WP_002525503.1, HMPREF9590_RS09085, HMPREF9590_RS09075, HMPREF9590_RS09080, HMPREF9590_RS09090, HMPREF9590_RS08915, WP_002516633.1, HMPREF9590_RS09120, HMPREF9590_RS09140, WP_002516663.1, HMPREF9590_RS10750, WP_002525641.1